One subsystem of Gut microbiome atlas model msp_0030, a genome-scale metabolic model of Klebsiella pneumoniae (metagenomic species pangenome msp_0030): 12 reactions.
The model file names no subsystems; reactions are grouped by the subsystem or pathway that their identifiers have in BiGG, VMH, KEGG or MetaCyc, so a group may be only a fragment of its pathway.

- (S)-3-Hydroxydodecanoyl-CoA <=> H2O + (2E)-Dodecenoyl-CoA in the cytosol. (S)-3-Hydroxydodecanoyl-CoA hydro-lyase (EC 4.2.1.17, 4.2.1.74), no gene assigned.
- NAD + (S)-3-Hydroxyhexadecanoyl-CoA <=> NADH + H+ + 3-Oxopalmitoyl-CoA in the cytosol. (S)-3-Hydroxyhexadecanoyl-CoA:NAD+ oxidoreductase (EC 1.1.1.35, 1.1.1.211), no gene assigned.
- (S)-3-Hydroxyhexadecanoyl-CoA <=> H2O + (2E)-Hexadecenoyl-CoA in the cytosol. (S)-3-Hydroxyhexadecanoyl-CoA hydro-lyase (EC 4.2.1.17, 4.2.1.74), no gene assigned.
- (S)-3-Hydroxytetradecanoyl-CoA <=> H2O + (2E)-Tetradecenoyl-CoA in the cytosol. (S)-3-Hydroxytetradecanoyl-CoA hydro-lyase (EC 4.2.1.17, 4.2.1.74), no gene assigned.
- NAD + (S)-3-Hydroxydodecanoyl-CoA <=> NADH + H+ + 3-Oxododecanoyl-CoA in the cytosol. (S)-3-Hydroxydodecanoyl-CoA:NAD+ oxidoreductase (EC 1.1.1.35, 1.1.1.211), no gene assigned.
- (S)-Hydroxydecanoyl-CoA <=> H2O + (2E)-Decenoyl-CoA in the cytosol. (S)-Hydroxydecanoyl-CoA hydro-lyase (EC 4.2.1.17, 4.2.1.74), no gene assigned.
- NADH + H+ + 3-Oxooctanoyl-CoA => NAD + (S)-Hydroxyoctanoyl-CoA in the cytosol. (S)-Hydroxyoctanoyl-CoA:NAD+ oxidoreductase (EC 1.1.1.35, 1.1.1.211), no gene assigned.
- (S)-Hydroxyoctanoyl-CoA <=> H2O + (2E)-Octenoyl-CoA in the cytosol. (S)-Hydroxyoctanoyl-CoA hydro-lyase (EC 4.2.1.17, 4.2.1.74), no gene assigned.
- NADH + H+ + 3-Oxohexanoyl-CoA => NAD + (S)-Hydroxyhexanoyl-CoA in the cytosol. (S)-Hydroxyhexanoyl-CoA:NAD+ oxidoreductase (EC 1.1.1.35, 1.1.1.211), no gene assigned.
- (S)-Hydroxyhexanoyl-CoA <=> H2O + (2E)-Hexenoyl-CoA in the cytosol. (S)-Hydroxyhexanoyl-CoA hydro-lyase (EC 4.2.1.17, 4.2.1.74), no gene assigned.
- NADPH + H+ + 3-Oxoacyl-CoA => NADP + (R)-3-Hydroxyacyl-CoA in the cytosol. (3R)-3-Hydroxyacyl-CoA:NADP+ oxidoreductase (EC 1.1.1.36), no gene assigned.
- NAD + (S)-3-Hydroxytetradecanoyl-CoA <=> NADH + H+ + 3-Oxotetradecanoyl-CoA in the cytosol. (S)-3-Hydroxytetradecanoyl-CoA:NAD+ oxidoreductase (EC 1.1.1.35, 1.1.1.211), no gene assigned.

Subsystem: Fatty acid elongation